Path2Models BMID000000141940: Glyoxylate and dicarboxylate metabolism
Organism: Clostridium botulinum A str. ATCC 3502
24 reactions and 22 genes.
The model assigns no subsystems; reactions are grouped by the KEGG pathway of their KEGG reaction, so a group may be only a fragment of its pathway. Arrows are two-way because the pipeline did not curate directions.

1. isocitrate hydro-lyase (cis-aconitate-forming), EC 4.2.1.3
   H2O + cis-aconitate(3-) <-> isocitrate(3-)  (intracellular)
   Genes: CBO_RS02285
   KEGG R01900

2. citrate hydro-lyase (cis-aconitate-forming), EC 4.2.1.3, 4.2.1.4
   H2O + cis-aconitate(3-) <-> citrate  (intracellular)
   Genes: CBO_RS02285 or MetaCyc_GJ72_477_MONOMER
   KEGG R01325

3. acetyl-CoA:oxaloacetate C-acetyltransferase (thioester-hydrolysing), EC 2.3.3.1, 2.3.3.3, 4.1.3.7
   H2O + acetyl-CoA(4-) + oxaloacetate <-> H(+) + CoA + citrate  (intracellular)
   KEGG R00351

4. Acetyl-CoA:acetyl-CoA C-acetyltransferase, EC 2.3.1.16, 2.3.1.9
   CoA + acetoacetyl-CoA(4-) <-> 2 acetyl-CoA(4-)  (intracellular)
   Genes: CBO_RS15725
   KEGG R00238

5. (3S)-3-carboxy-3-hydroxypropanoyl-CoA glyoxylate-lyase (acetyl-CoA-forming), EC 4.1.3.24
   acetyl-CoA(4-) + glyoxylate <-> (S)-malyl-CoA  (intracellular)
   KEGG R00473

6. (S)-Malate:CoA ligase (ADP-forming), EC 6.2.1.9
   CoA + ATP + (S)-malate <-> (S)-malyl-CoA + ADP + phosphate  (intracellular)
   KEGG R01256

7. acetyl-CoA:glyoxylate C-acetyltransferase (thioester-hydrolysing, carboxymethyl-forming), EC 2.3.3.9, 4.1.3.2
   H2O + acetyl-CoA(4-) + glyoxylate <-> H(+) + CoA + (S)-malate  (intracellular)
   KEGG R00472

8. (S)-malate:NAD+ oxidoreductase, EC 1.1.1.299, 1.1.1.37, 1.1.1.38
   H(+) + NADH(2-) + oxaloacetate <-> NAD(+) + (S)-malate  (intracellular)
   Genes: MetaCyc_GJ72_1579_MONOMER
   KEGG R00342

9. glycine synthase, EC 1.4.4.2, 1.8.1.4, 2.1.2.10
   glycine + (6S)-5,6,7,8-tetrahydrofolate + NAD(+) <-> NADH(2-) + CO(2) + NH4(+) + (6R)-5,10-methylenetetrahydrofolate  (intracellular)
   Genes: gcvH or gcvT or MetaCyc_GJ72_1689_MONOMER
   KEGG R01221

10. Oxalate carboxy-lyase, EC 4.1.1.2
   H(+) + oxalate(2-) <-> CO(2) + formate  (intracellular)
   Genes: CBO_RS04445 or MetaCyc_GJ72_929_MONOMER
   KEGG R00522

11. Formate:NAD+ oxidoreductase, EC 1.2.1.2
   formate + NAD(+) <-> NADH(2-) + CO(2)  (intracellular)
   KEGG R00519

12. Glycolate:NAD+ oxidoreductase, EC 1.1.1.26, 1.1.1.29, 1.1.1.79
   H(+) + NADH(2-) + glyoxylate <-> glycolate + NAD(+)  (intracellular)
   Genes: CBO_RS05175
   KEGG R00717

13. Glycolate:oxygen 2-oxidoreductase, EC 1.1.3.-, 1.1.3.15
   hydrogen peroxide + glyoxylate <-> glycolate + dioxygen  (intracellular)
   Genes: CBO_RS05175 or MetaCyc_GJ72_1074_MONOMER
   KEGG R00475

14. glycolate:NADP+ oxidoreductase, EC 1.1.1.26, 1.1.1.79
   H(+) + NADPH + glyoxylate <-> glycolate + NADP(+)  (intracellular)
   Genes: CBO_RS05175
   KEGG R00465

15. glycolate:acceptor 2-oxidoreductase, EC 1.1.99.14
   AH2 + glyoxylate <-> glycolate + an oxidized electron acceptor  (intracellular)
   Genes: CBO_RS05175 or MetaCyc_GJ72_1074_MONOMER
   KEGG R00476

16. D-Glycerate:NADP+ 2-oxidoreductase, EC 1.1.1.79, 1.1.1.81, 1.1.1.92
   H(+) + 3-hydroxypyruvate + NADPH <-> D-glycerate + NADP(+)  (intracellular)
   KEGG R01392

17. ATP:(R)-glycerate 3-phosphotransferase, EC 2.7.1.31
   H(+) + 3-phospho-D-glycerate + ADP <-> D-glycerate + ATP  (intracellular)
   Genes: CBO_RS10930 or MetaCyc_GJ72_2299_MONOMER
   KEGG R01514

18. hydrogen-peroxide:hydrogen-peroxide oxidoreductase, EC 1.11.1.21, 1.11.1.6
   2 H2O + dioxygen <-> 2 hydrogen peroxide  (intracellular)
   KEGG R00009

19. 10-Formyltetrahydrofolate amidohydrolase, EC 3.5.1.10
   H2O + 10-formyltetrahydrofolate(2-) <-> H(+) + formate + (6S)-5,6,7,8-tetrahydrofolate  (intracellular)
   KEGG R00944

20. 5,10-Methylenetetrahydrofolate:glycine hydroxymethyltransferase, EC 2.1.2.1
   (6R)-5,10-methylenetetrahydrofolate + H2O + glycine <-> L-serine + (6S)-5,6,7,8-tetrahydrofolate  (intracellular)
   Genes: glyA or gcvT or MetaCyc_GJ72_2677_MONOMER
   KEGG R00945

21. L-Serine:glyoxylate aminotransferase, EC 2.6.1.45
   L-serine + glyoxylate <-> glycine + 3-hydroxypyruvate  (intracellular)
   Genes: glyA or MetaCyc_GJ72_2085_MONOMER
   KEGG R00588

22. L-Glutamate:ammonia ligase (ADP-forming), EC 6.3.1.2
   H(+) + L-glutamine zwitterion + ADP + phosphate <-> NH4(+) + ATP + L-glutamate  (intracellular)
   Genes: CBO_RS17720 or glsA or MetaCyc_GJ72_3713_MONOMER
   KEGG R00253

23. 4-hydroxy-2-oxoglutarate glyoxylate-lyase (pyruvate-forming), EC 4.1.1.3, 4.1.2.14, 4.1.3.16
   pyruvate + glyoxylate <-> 4-hydroxy-2-oxoglutarate(2-)  (intracellular)
   Genes: CBO_RS01635
   KEGG R00470

24. (3R)-3-Hydroxybutanoyl-CoA hydro-lyase, EC 1.1.1.36, 4.2.1.55
   H2O + crotonoyl-CoA(4-) <-> (R)-3-hydroxybutanoyl-CoA(4-)  (intracellular)
   Genes: CBO_RS15735 or MetaCyc_GJ72_3306_MONOMER
   KEGG R03027